One subsystem of SGB_006 (petemeng/metagenomics-best-practices), a genome-scale metabolic model of an organism or community that the file does not name: 24 reactions and 11 genes.

1. L-serine ammonia-lyase, EC 4.3.1.19
   L-Serine => Pyruvate + NH3  (cytosol)
   Genes: SGB_006__k141_36173_3

2. pyruvate:pyruvate acetaldehydetransferase (decarboxylating), EC 2.2.1.6
   H+ + 2 Pyruvate => CO2 + ALCTT  (cytosol)
   Genes: SGB_006__k141_16279_8 and (SGB_006__k141_17799_2 or SGB_006__k141_53500_1)

3. 2-Acetolactate pyruvate-lyase (carboxylating), EC 2.2.1.6
   ALCTT + TPP <=> Pyruvate + 2-Hydroxyethyl-ThPP  (cytosol)
   Genes: SGB_006__k141_16279_8 and (SGB_006__k141_17799_2 or SGB_006__k141_53500_1)

4. pyruvate:thiamin diphosphate acetaldehydetransferase (decarboxylating), EC 1.2.4.1
   H+ + Pyruvate + TPP => CO2 + 2-Hydroxyethyl-ThPP  (cytosol)
   Genes: (SGB_006__k141_16279_8 or SGB_006__k141_52449_2) and (SGB_006__k141_17799_2 or SGB_006__k141_53500_1)

5. (S)-2-Aceto-2-hydroxybutanoate pyruvate-lyase (carboxylating), EC 2.2.1.6
   2-Hydroxyethyl-ThPP + 2-Oxobutyrate <=> TPP + 2-Aceto-2-hydroxybutanoate  (cytosol)
   Genes: SGB_006__k141_16279_8 and (SGB_006__k141_17799_2 or SGB_006__k141_53500_1)

6. (S)-2-Acetolactate pyruvate-lyase (carboxylating), EC 2.2.1.6
   TPP + (2S)-2-hydroxy-2-methyl-3-oxobutanoate <=> Pyruvate + 2-Hydroxyethyl-ThPP  (cytosol)
   Genes: SGB_006__k141_16279_8 and (SGB_006__k141_17799_2 or SGB_006__k141_53500_1)

7. pyruvate:2-oxobutanoate acetaldehydetransferase (decarboxylating), EC 2.2.1.6
   H+ + Pyruvate + 2-Oxobutyrate => CO2 + 2-Aceto-2-hydroxybutanoate  (cytosol)
   Genes: SGB_006__k141_16279_8 and (SGB_006__k141_17799_2 or SGB_006__k141_53500_1)

8. (S)-2-Aceto-2-hydroxybutanoate:NADP+ oxidoreductase (isomerizing), EC 1.1.1.86
   2-Aceto-2-hydroxybutanoate <=> (R)-3-Hydroxy-3-methyl-2-oxopentanoate  (cytosol)
   Genes: SGB_006__k141_41887_1

9. (R)-2,3-Dihydroxy-3-methylpentanoate:NADP+ oxidoreductase (isomerizing), EC 1.1.1.86
   NADP + 2,3-Dihydroxy-3-methylvalerate <=> H+ + NADPH + (R)-3-Hydroxy-3-methyl-2-oxopentanoate  (cytosol)
   Genes: SGB_006__k141_41887_1

10. ketol-acid reductoisomerase (2-Acetolactate), EC 1.1.1.86
   H+ + NADPH + 2-Aceto-2-hydroxybutanoate <=> NADP + 2,3-Dihydroxy-3-methylvalerate  (cytosol)
   Genes: SGB_006__k141_41887_1

11. (R)-2,3-Dihydroxy-3-methylpentanoate hydro-lyase, EC 4.2.1.9
   2,3-Dihydroxy-3-methylvalerate => H2O + 3MOP  (cytosol)
   Genes: SGB_006__k141_38679_1 or SGB_006__k141_46471_1

12. L-Isoleucine:2-oxoglutarate aminotransferase, EC 2.6.1.6, 2.6.1.42
   2-Oxoglutarate + L-Isoleucine <=> L-Glutamate + 3MOP  (cytosol)
   Genes: SGB_006__k141_12760_2 or SGB_006__k141_36432_2 or SGB_006__k141_54292_2

13. L-Leucine:2-oxoglutarate aminotransferase, EC 2.6.1.6, 2.6.1.42
   2-Oxoglutarate + L-Leucine <=> L-Glutamate + 4MOP  (cytosol)
   Genes: SGB_006__k141_12760_2 or SGB_006__k141_36432_2 or SGB_006__k141_54292_2

14. L-Valine:2-oxoglutarate aminotransferase, EC 2.6.1.6, 2.6.1.42
   2-Oxoglutarate + L-Valine <=> L-Glutamate + 3-Methyl-2-oxobutanoate  (cytosol)
   Genes: SGB_006__k141_12760_2 or SGB_006__k141_36432_2 or SGB_006__k141_54292_2

15. dihydroxy-acid dehydratase (2,3-dihydroxy-3-methylpentanoate), EC 4.2.1.9
   2,3-Dihydroxy-3-methylvalerate => H2O + (R)-2-Oxo-3-methylpentanoate  (cytosol)
   Genes: SGB_006__k141_38679_1 or SGB_006__k141_46471_1

16. pyruvate:pyruvate acetaldehydetransferase (decarboxylating), EC 2.2.1.6
   H+ + 2 Pyruvate => CO2 + (2S)-2-hydroxy-2-methyl-3-oxobutanoate  (cytosol)
   Genes: SGB_006__k141_16279_8 and (SGB_006__k141_17799_2 or SGB_006__k141_53500_1)

17. (R)-2,3-Dihydroxy-3-methylbutanoate:NADP+ oxidoreductase (isomerizing), EC 1.1.1.86
   NADP + (2R)-2,3-dihydroxy-3-methylbutanoate <=> H+ + NADPH + (2S)-2-hydroxy-2-methyl-3-oxobutanoate  (cytosol)
   Genes: SGB_006__k141_41887_1

18. (S)-2-Acetolactate methylmutase, EC 1.1.1.86
   (2S)-2-hydroxy-2-methyl-3-oxobutanoate <=> 2-Oxo-3-hydroxyisovalerate  (cytosol)
   Genes: SGB_006__k141_41887_1

19. (R)-2,3-Dihydroxy-3-methylbutanoate:NADP+ oxidoreductase (isomerizing), EC 1.1.1.86
   NADP + 2,3-Dihydroxy-isovalerate <=> H+ + NADPH + 2-Oxo-3-hydroxyisovalerate  (cytosol)
   Genes: SGB_006__k141_41887_1

20. 2,3-Dihydroxy-3-methylbutanoate:NADP+ oxidoreductase (isomerizing), EC 1.1.1.86
   H+ + ALCTT + NADPH => NADP + 2,3-Dihydroxy-isovalerate  (cytosol)
   Genes: SGB_006__k141_41887_1

21. 2,3-Dihydroxy-3-methylbutanoate hydro-lyase, EC 4.2.1.9
   2,3-Dihydroxy-isovalerate => H2O + 3-Methyl-2-oxobutanoate  (cytosol)
   Genes: SGB_006__k141_38679_1 or SGB_006__k141_46471_1

22. L-threonine ammonia-lyase (2-oxobutanoate-forming), EC 4.3.1.19
   L-Threonine => NH3 + 2-Oxobutyrate  (cytosol)
   Genes: SGB_006__k141_36173_3

23. (R)-2,3-Dihydroxy-3-methylbutanoate hydro-lyase, EC 4.2.1.9
   (2R)-2,3-dihydroxy-3-methylbutanoate => H2O + 3-Methyl-2-oxobutanoate  (cytosol)
   Genes: SGB_006__k141_38679_1 or SGB_006__k141_46471_1

24. 2-iminopropanoate deaminase, EC 3.5.99.10
   H2O + 2-iminiopropanoate => Pyruvate + NH3  (cytosol)

Subsystem: L-isoleucine biosynthesis I (from threonine)